AGORA2 Eubacterium rectale ERR1204052: Glycolysis/gluconeogenesis
Organism: Eubacterium rectale ERR1204052
31 reactions and 30 genes.

reaction | equation | compartment | EC | gene rule | PMID
6-phospho-beta-glucosidase | H2O + Salicin 6-phosphate -> 2-(Hydroxymethyl)phenol + D-Glucose 6-phosphate | cytosol | 3.2.1.86 | ERR1204052.contigs.RAST.CDS.526 | -
alpha-D-Glucose 6-phosphate ketol-isomerase | D-Glucose 6-phosphate <-> beta-D-glucose 6-phosphate | cytosol | 5.3.1.9 | ERR1204052.contigs.RAST.CDS.1564 | -
beta-D-Glucose 6-phosphate ketol-isomerase | beta-D-glucose 6-phosphate <-> D-Fructose 6-phosphate | cytosol | 5.3.1.9 | ERR1204052.contigs.RAST.CDS.1564 | -
Phosphofructokinase | ATP + D-Fructose 6-phosphate -> ADP + D-Fructose 1,6-bisphosphate + H+ | cytosol | 2.7.1.11 | ERR1204052.contigs.RAST.CDS.1617 or ERR1204052.contigs.RAST.CDS.1017 or ERR1204052.contigs.RAST.CDS.2169 | -
Fructose-Bisphosphate Aldolase | D-Fructose 1,6-bisphosphate <-> Dihydroxyacetone phosphate + Glyceraldehyde 3-phosphate | cytosol | 4.1.2.13 | ERR1204052.contigs.RAST.CDS.2733 | -
Triose-Phosphate Isomerase | Dihydroxyacetone phosphate <-> Glyceraldehyde 3-phosphate | cytosol | 5.3.1.1 | ERR1204052.contigs.RAST.CDS.2002 | -
Glyceraldehyde-3-Phosphate Dehydrogenase | Glyceraldehyde 3-phosphate + NAD+ + phosphate <-> 3-Phospho-D-glyceroyl phosphate + H+ + NADH | cytosol | 1.2.1.12, 1.2.1.59 | ERR1204052.contigs.RAST.CDS.1999 | -
Acylphosphatase | 3-Phospho-D-glyceroyl phosphate + H2O -> 3-Phospho-D-glycerate + H+ + phosphate | cytosol | 3.6.1.7 | ERR1204052.contigs.RAST.CDS.196 | -
Phosphoglycerate Kinase | 3-Phospho-D-glycerate + ATP <-> 3-Phospho-D-glyceroyl phosphate + ADP | cytosol | 2.7.2.3 | ERR1204052.contigs.RAST.CDS.2001 | -
Phosphoglycerate Mutase | D-Glycerate 2-phosphate <-> 3-Phospho-D-glycerate | cytosol | 5.4.2.1, 5.4.2.11, 5.4.2.12 | ERR1204052.contigs.RAST.CDS.2003 | -
Fructose-Bisphosphatase | D-Fructose 1,6-bisphosphate + H2O -> D-Fructose 6-phosphate + phosphate | cytosol | 3.1.3.11 | ERR1204052.contigs.RAST.CDS.883 or ERR1204052.contigs.RAST.CDS.1935 | -
Glucose-6-Phosphate Isomerase | D-Glucose 6-phosphate <-> D-Fructose 6-phosphate | cytosol | 5.3.1.9 | ERR1204052.contigs.RAST.CDS.1564 | -
Phosphoglucomutase | D-Glucose 1-phosphate <-> D-Glucose 6-phosphate | cytosol | 5.4.2.2, 5.4.2.5, 5.4.2.8 | ERR1204052.contigs.RAST.CDS.1213 | -
Salicin 6 phosphate glucohydrolase | H2O + Salicin 6-phosphate -> 2-(Hydroxymethyl)phenol + beta-D-glucose 6-phosphate | cytosol | 3.2.1.86 | ERR1204052.contigs.RAST.CDS.526 | -
Arbutin 6-phosphate glucohydrolase | Arbutin 6-phosphate + H2O -> D-Glucose 6-phosphate + Hydroquinone | cytosol | 3.2.1.86 | ERR1204052.contigs.RAST.CDS.526 | -
Arbutin 6-phosphate glucohydrolase | Arbutin 6-phosphate + H2O -> beta-D-glucose 6-phosphate + Hydroquinone | cytosol | 3.2.1.86 | ERR1204052.contigs.RAST.CDS.526 | -
alcohol dehydrogenase (ethanol) | Ethanol + NAD+ <-> Acetaldehyde + H+ + NADH | cytosol | 1.1.1.1, 1.1.1.71 | ERR1204052.contigs.RAST.CDS.1718 or ERR1204052.contigs.RAST.CDS.1418 or ERR1204052.contigs.RAST.CDS.2304 | -
Aldehyde Dehydrogenase (Acetaldehyde, NAD) | Acetaldehyde + H2O + NAD+ -> Acetate + 2 H+ + NADH | cytosol | 1.2.1.3, 1.2.1.5 | ERR1204052.contigs.RAST.CDS.2680 | -
Acetyl Coenzyme A Synthetase | Acetate + ATP + CoA -> Acetyl-CoA + AMP + Diphosphate | cytosol | 6.2.1.1 | - | -
6-phospho-beta-glucosidase | 6-Phospho-beta-D-glucosyl-(1,4)-D-glucose + H2O -> D-Glucose 6-phosphate + D-glucose | cytosol | 3.2.1.86 | ERR1204052.contigs.RAST.CDS.526 | -
aldose 1-epimerase (glucose), reversible | beta D-glucose <-> D-glucose | cytosol | 5.1.3.3 | ERR1204052.contigs.RAST.CDS.1523 | -
Hexokinase (D-Glucose:ATP) | ATP + D-glucose -> ADP + D-Glucose 6-phosphate + H+ | cytosol | 2.7.1.1, 2.7.1.2 | ERR1204052.contigs.RAST.CDS.2225 | -
Enolase | D-Glycerate 2-phosphate <-> H2O + Phosphoenolpyruvate | cytosol | 4.2.1.11 | ERR1204052.contigs.RAST.CDS.575 | -
Pyruvate Kinase | ADP + H+ + Phosphoenolpyruvate -> ATP + Pyruvate | cytosol | 2.7.1.40 | ERR1204052.contigs.RAST.CDS.626 | -
L-Lactate Dehydrogenase | L-lactate + NAD+ <-> H+ + NADH + Pyruvate | cytosol | 1.1.1.27 | ERR1204052.contigs.RAST.CDS.2161 or ERR1204052.contigs.RAST.CDS.3360 | -
Pyruvate,phosphate dikinase. | ATP + phosphate + Pyruvate -> AMP + H+ + Phosphoenolpyruvate + Diphosphate | cytosol | 2.7.9.1 | ERR1204052.contigs.RAST.CDS.3215 | -
fructose-1-phosphate kinase | ATP + D-Fructose 1-phosphate -> ADP + D-Fructose 1,6-bisphosphate + H+ | cytosol | 2.7.1.56 | unknown gene and ERR1204052.contigs.RAST.CDS.2570 | -
glucose-1-phosphate adenylyltransferase | ATP + D-Glucose 1-phosphate + H+ -> ADP alpha-D-glucoside(2-) + Diphosphate | cytosol | 2.7.7.27 | (ERR1204052.contigs.RAST.CDS.2441 or ERR1204052.contigs.RAST.CDS.1425) and (ERR1204052.contigs.RAST.CDS.2440 or ERR1204052.contigs.RAST.CDS.1424) | -
ATPD-glucose 6-phosphotransferase | ATP + beta D-glucose -> ADP + beta-D-glucose 6-phosphate + H+ | cytosol | 2.7.1.1 | ERR1204052.contigs.RAST.CDS.2225 | -
Phosphofructokinase | ATP + D-Tagatose 6-phosphate -> ADP + H+ + D-Tagatose 1,6-biphosphate | cytosol | 2.7.1.11 | (ERR1204052.contigs.RAST.CDS.2570 and unknown gene) or (ERR1204052.contigs.RAST.CDS.2169 or ERR1204052.contigs.RAST.CDS.1617 or ERR1204052.contigs.RAST.CDS.1017) | -
D-Glyceraldehyde:NAD+ Oxidoreductase Ec:1.2.1.3 | D-Glyceraldehyde + H2O + NAD+ <-> D-glycerate + 2 H+ + NADH | cytosol | 1.2.1.3 | ERR1204052.contigs.RAST.CDS.2680 | -